851.301 (emmamglass/Bacterial_Pathogens_GENRE_Database): D-Glutamine and D-glutamate metabolism
Organism: Fusobacterium nucleatum
4 reactions and 5 genes.
The model file names no subsystems; reactions are grouped by the subsystem or pathway that their identifiers have in BiGG, VMH, KEGG or MetaCyc, so a group may be only a fragment of its pathway.
Gene identifiers with a prefix, such as fhw:RN87_04710, appear to be sequence matches in KEGG and can belong to other species.

1. D-Glutamine amidohydrolase (rxn01153_c), EC 3.5.1.2, 3.5.1.35, 3.5.1.38
   D-Glutamine + H2O => D-Glutamate + NH3  (cytosol)
   Genes: fhw:RN87_04710

2. UDP-N-acetylmuramoyl-L-alanine:D-glutamate ligase(ADP-forming) (rxn02008_c), EC 6.3.2.9
   UDP-N-acetylmuramoyl-L-alanine + ATP + D-Glutamate => UDP-N-acetylmuramoyl-L-alanyl-D-glutamate + ADP + Phosphate + H+  (cytosol)
   Genes: fhw:RN87_04495

3. Glutamate Racemase (rxn00193_c), EC 5.1.1.3
   L-Glutamate <=> D-Glutamate  (cytosol)
   Genes: fhw:RN87_05225 or fnc:HMPREF0946_00607

4. UDP-N-acetylmuramate:L-alanine ligase (ADP-forming) (rxn02286_c), EC 6.3.2.8
   UDP-MurNAc + ATP + L-Alanine => UDP-N-acetylmuramoyl-L-alanine + ADP + Phosphate + H+  (cytosol)
   Genes: fnt:HMPREF0405_00267